# Apolipoprotein C-III precursor (gene APOC3, UniProt P02656, HMDBP01987, locus 11q23.1-q23.2); also called Apo-CIII, ApoC-III (part 15 of 36)

Organism: Homo sapiens

## Associated metabolites
TG(14:1(9Z)/22:2(13Z,16Z)/22:1(13Z)) (PMID 22907079); TG(14:1(9Z)/22:2(13Z,16Z)/24:1(15Z)) (PMID 22907079); TG(14:1(9Z)/22:2(13Z,16Z)/18:2(9Z,12Z)) (PMID 22907079); TG(14:1(9Z)/22:2(13Z,16Z)/18:3(6Z,9Z,12Z)) (PMID 22907079); TG(14:1(9Z)/22:2(13Z,16Z)/20:2n6) (PMID 22907079); TG(14:1(9Z)/22:2(13Z,16Z)/20:3n6) (PMID 22907079); TG(14:1(9Z)/22:2(13Z,16Z)/20:4(5Z,8Z,11Z,14Z)) (PMID 22907079); TG(14:1(9Z)/22:2(13Z,16Z)/22:2(13Z,16Z)) (PMID 22907079); TG(14:1(9Z)/22:2(13Z,16Z)/22:4(7Z,10Z,13Z,16Z)) (PMID 22907079); TG(14:1(9Z)/22:2(13Z,16Z)/22:5(4Z,7Z,10Z,13Z,16Z)) (PMID 22907079); TG(14:1(9Z)/22:2(13Z,16Z)/18:3(9Z,12Z,15Z)) (PMID 22907079); TG(14:1(9Z)/22:2(13Z,16Z)/18:4(6Z,9Z,12Z,15Z)) (PMID 22907079); TG(14:1(9Z)/22:2(13Z,16Z)/20:4(8Z,11Z,14Z,17Z)) (PMID 22907079); TG(14:1(9Z)/22:2(13Z,16Z)/20:5(5Z,8Z,11Z,14Z,17Z)) (PMID 22907079); TG(14:1(9Z)/22:2(13Z,16Z)/22:5(7Z,10Z,13Z,16Z,19Z)) (PMID 22907079); TG(14:1(9Z)/22:2(13Z,16Z)/22:6(4Z,7Z,10Z,13Z,16Z,19Z)) (PMID 22907079); TG(14:1(9Z)/22:2(13Z,16Z)/O-18:0) (PMID 22907079); TG(14:1(9Z)/22:4(7Z,10Z,13Z,16Z)/14:1(9Z)) (PMID 22907079); TG(14:1(9Z)/22:4(7Z,10Z,13Z,16Z)/16:1(9Z)) (PMID 22907079); TG(14:1(9Z)/22:4(7Z,10Z,13Z,16Z)/18:1(11Z)) (PMID 22907079); TG(14:1(9Z)/22:4(7Z,10Z,13Z,16Z)/18:1(9Z)) (PMID 22907079); TG(14:1(9Z)/22:4(7Z,10Z,13Z,16Z)/20:1(11Z)) (PMID 22907079); TG(14:1(9Z)/22:4(7Z,10Z,13Z,16Z)/20:3(5Z,8Z,11Z)) (PMID 22907079); TG(14:1(9Z)/22:4(7Z,10Z,13Z,16Z)/22:1(13Z)) (PMID 22907079); TG(14:1(9Z)/22:4(7Z,10Z,13Z,16Z)/24:1(15Z)) (PMID 22907079); TG(14:1(9Z)/22:4(7Z,10Z,13Z,16Z)/18:2(9Z,12Z)) (PMID 22907079); TG(14:1(9Z)/22:4(7Z,10Z,13Z,16Z)/18:3(6Z,9Z,12Z)) (PMID 22907079); TG(14:1(9Z)/22:4(7Z,10Z,13Z,16Z)/20:2n6) (PMID 22907079); TG(14:1(9Z)/22:4(7Z,10Z,13Z,16Z)/20:3n6) (PMID 22907079); TG(14:1(9Z)/22:4(7Z,10Z,13Z,16Z)/20:4(5Z,8Z,11Z,14Z)) (PMID 22907079); TG(14:1(9Z)/22:4(7Z,10Z,13Z,16Z)/22:2(13Z,16Z)) (PMID 22907079); TG(14:1(9Z)/22:4(7Z,10Z,13Z,16Z)/22:4(7Z,10Z,13Z,16Z)) (PMID 22907079); TG(14:1(9Z)/22:4(7Z,10Z,13Z,16Z)/22:5(4Z,7Z,10Z,13Z,16Z)) (PMID 22907079); TG(14:1(9Z)/22:4(7Z,10Z,13Z,16Z)/18:3(9Z,12Z,15Z)) (PMID 22907079); TG(14:1(9Z)/22:4(7Z,10Z,13Z,16Z)/18:4(6Z,9Z,12Z,15Z)) (PMID 22907079); TG(14:1(9Z)/22:4(7Z,10Z,13Z,16Z)/20:4(8Z,11Z,14Z,17Z)) (PMID 22907079); TG(14:1(9Z)/22:4(7Z,10Z,13Z,16Z)/20:5(5Z,8Z,11Z,14Z,17Z)) (PMID 22907079); TG(14:1(9Z)/22:4(7Z,10Z,13Z,16Z)/22:5(7Z,10Z,13Z,16Z,19Z)) (PMID 22907079); TG(14:1(9Z)/22:4(7Z,10Z,13Z,16Z)/22:6(4Z,7Z,10Z,13Z,16Z,19Z)) (PMID 22907079); TG(14:1(9Z)/22:4(7Z,10Z,13Z,16Z)/O-18:0) (PMID 22907079); TG(14:1(9Z)/22:5(4Z,7Z,10Z,13Z,16Z)/14:1(9Z)) (PMID 22907079); TG(14:1(9Z)/22:5(4Z,7Z,10Z,13Z,16Z)/16:1(9Z)) (PMID 22907079); TG(14:1(9Z)/22:5(4Z,7Z,10Z,13Z,16Z)/18:1(11Z)) (PMID 22907079); TG(14:1(9Z)/22:5(4Z,7Z,10Z,13Z,16Z)/18:1(9Z)) (PMID 22907079); TG(14:1(9Z)/22:5(4Z,7Z,10Z,13Z,16Z)/20:1(11Z)) (PMID 22907079); TG(14:1(9Z)/22:5(4Z,7Z,10Z,13Z,16Z)/20:3(5Z,8Z,11Z)) (PMID 22907079); TG(14:1(9Z)/22:5(4Z,7Z,10Z,13Z,16Z)/22:1(13Z)) (PMID 22907079); TG(14:1(9Z)/22:5(4Z,7Z,10Z,13Z,16Z)/24:1(15Z)) (PMID 22907079); TG(14:1(9Z)/22:5(4Z,7Z,10Z,13Z,16Z)/18:2(9Z,12Z)) (PMID 22907079); TG(14:1(9Z)/22:5(4Z,7Z,10Z,13Z,16Z)/18:3(6Z,9Z,12Z)) (PMID 22907079); TG(14:1(9Z)/22:5(4Z,7Z,10Z,13Z,16Z)/20:2n6) (PMID 22907079); TG(14:1(9Z)/22:5(4Z,7Z,10Z,13Z,16Z)/20:3n6) (PMID 22907079); TG(14:1(9Z)/22:5(4Z,7Z,10Z,13Z,16Z)/20:4(5Z,8Z,11Z,14Z)) (PMID 22907079); TG(14:1(9Z)/22:5(4Z,7Z,10Z,13Z,16Z)/22:2(13Z,16Z)) (PMID 22907079); TG(14:1(9Z)/22:5(4Z,7Z,10Z,13Z,16Z)/22:4(7Z,10Z,13Z,16Z)) (PMID 22907079); TG(14:1(9Z)/22:5(4Z,7Z,10Z,13Z,16Z)/22:5(4Z,7Z,10Z,13Z,16Z)) (PMID 22907079); TG(14:1(9Z)/22:5(4Z,7Z,10Z,13Z,16Z)/18:3(9Z,12Z,15Z)) (PMID 22907079); TG(14:1(9Z)/22:5(4Z,7Z,10Z,13Z,16Z)/18:4(6Z,9Z,12Z,15Z)) (PMID 22907079); TG(14:1(9Z)/22:5(4Z,7Z,10Z,13Z,16Z)/20:4(8Z,11Z,14Z,17Z)) (PMID 22907079); TG(14:1(9Z)/22:5(4Z,7Z,10Z,13Z,16Z)/20:5(5Z,8Z,11Z,14Z,17Z)) (PMID 22907079); TG(14:1(9Z)/22:5(4Z,7Z,10Z,13Z,16Z)/22:5(7Z,10Z,13Z,16Z,19Z)) (PMID 22907079); TG(14:1(9Z)/22:5(4Z,7Z,10Z,13Z,16Z)/22:6(4Z,7Z,10Z,13Z,16Z,19Z)) (PMID 22907079); TG(14:1(9Z)/22:5(4Z,7Z,10Z,13Z,16Z)/O-18:0) (PMID 22907079); TG(14:1(9Z)/18:3(9Z,12Z,15Z)/14:1(9Z)) (PMID 22907079); TG(14:1(9Z)/18:3(9Z,12Z,15Z)/16:1(9Z)) (PMID 22907079); TG(14:1(9Z)/18:3(9Z,12Z,15Z)/18:1(11Z)) (PMID 22907079); TG(14:1(9Z)/18:3(9Z,12Z,15Z)/18:1(9Z)) (PMID 22907079); TG(14:1(9Z)/18:3(9Z,12Z,15Z)/20:1(11Z)) (PMID 22907079); TG(14:1(9Z)/18:3(9Z,12Z,15Z)/20:3(5Z,8Z,11Z)) (PMID 22907079); TG(14:1(9Z)/18:3(9Z,12Z,15Z)/22:1(13Z)) (PMID 22907079); TG(14:1(9Z)/18:3(9Z,12Z,15Z)/24:1(15Z)) (PMID 22907079); TG(14:1(9Z)/18:3(9Z,12Z,15Z)/18:2(9Z,12Z)) (PMID 22907079); TG(14:1(9Z)/18:3(9Z,12Z,15Z)/18:3(6Z,9Z,12Z)) (PMID 22907079); TG(14:1(9Z)/18:3(9Z,12Z,15Z)/20:2n6) (PMID 22907079); TG(14:1(9Z)/18:3(9Z,12Z,15Z)/20:3n6) (PMID 22907079); TG(14:1(9Z)/18:3(9Z,12Z,15Z)/20:4(5Z,8Z,11Z,14Z)) (PMID 22907079); TG(14:1(9Z)/18:3(9Z,12Z,15Z)/22:2(13Z,16Z)) (PMID 22907079); TG(14:1(9Z)/18:3(9Z,12Z,15Z)/22:4(7Z,10Z,13Z,16Z)) (PMID 22907079); TG(14:1(9Z)/18:3(9Z,12Z,15Z)/22:5(4Z,7Z,10Z,13Z,16Z)) (PMID 22907079); TG(14:1(9Z)/18:3(9Z,12Z,15Z)/18:3(9Z,12Z,15Z)) (PMID 22907079); TG(14:1(9Z)/18:3(9Z,12Z,15Z)/18:4(6Z,9Z,12Z,15Z)) (PMID 22907079); TG(14:1(9Z)/18:3(9Z,12Z,15Z)/20:4(8Z,11Z,14Z,17Z)) (PMID 22907079); TG(14:1(9Z)/18:3(9Z,12Z,15Z)/20:5(5Z,8Z,11Z,14Z,17Z)) (PMID 22907079); TG(14:1(9Z)/18:3(9Z,12Z,15Z)/22:5(7Z,10Z,13Z,16Z,19Z)) (PMID 22907079); TG(14:1(9Z)/18:3(9Z,12Z,15Z)/22:6(4Z,7Z,10Z,13Z,16Z,19Z)) (PMID 22907079); TG(14:1(9Z)/18:3(9Z,12Z,15Z)/O-18:0) (PMID 22907079); TG(14:1(9Z)/18:4(6Z,9Z,12Z,15Z)/14:1(9Z)) (PMID 22907079); TG(14:1(9Z)/18:4(6Z,9Z,12Z,15Z)/16:1(9Z)) (PMID 22907079); TG(14:1(9Z)/18:4(6Z,9Z,12Z,15Z)/18:1(11Z)) (PMID 22907079); TG(14:1(9Z)/18:4(6Z,9Z,12Z,15Z)/18:1(9Z)) (PMID 22907079); TG(14:1(9Z)/18:4(6Z,9Z,12Z,15Z)/20:1(11Z)) (PMID 22907079); TG(14:1(9Z)/18:4(6Z,9Z,12Z,15Z)/20:3(5Z,8Z,11Z)) (PMID 22907079); TG(14:1(9Z)/18:4(6Z,9Z,12Z,15Z)/22:1(13Z)) (PMID 22907079); TG(14:1(9Z)/18:4(6Z,9Z,12Z,15Z)/24:1(15Z)) (PMID 22907079); TG(14:1(9Z)/18:4(6Z,9Z,12Z,15Z)/18:2(9Z,12Z)) (PMID 22907079); TG(14:1(9Z)/18:4(6Z,9Z,12Z,15Z)/18:3(6Z,9Z,12Z)) (PMID 22907079); TG(14:1(9Z)/18:4(6Z,9Z,12Z,15Z)/20:2n6) (PMID 22907079); TG(14:1(9Z)/18:4(6Z,9Z,12Z,15Z)/20:3n6) (PMID 22907079); TG(14:1(9Z)/18:4(6Z,9Z,12Z,15Z)/20:4(5Z,8Z,11Z,14Z)) (PMID 22907079); TG(14:1(9Z)/18:4(6Z,9Z,12Z,15Z)/22:2(13Z,16Z)) (PMID 22907079); TG(14:1(9Z)/18:4(6Z,9Z,12Z,15Z)/22:4(7Z,10Z,13Z,16Z)) (PMID 22907079); TG(14:1(9Z)/18:4(6Z,9Z,12Z,15Z)/22:5(4Z,7Z,10Z,13Z,16Z)) (PMID 22907079); TG(14:1(9Z)/18:4(6Z,9Z,12Z,15Z)/18:3(9Z,12Z,15Z)) (PMID 22907079); TG(14:1(9Z)/18:4(6Z,9Z,12Z,15Z)/18:4(6Z,9Z,12Z,15Z)) (PMID 22907079); TG(14:1(9Z)/18:4(6Z,9Z,12Z,15Z)/20:4(8Z,11Z,14Z,17Z)) (PMID 22907079); TG(14:1(9Z)/18:4(6Z,9Z,12Z,15Z)/20:5(5Z,8Z,11Z,14Z,17Z)) (PMID 22907079); TG(14:1(9Z)/18:4(6Z,9Z,12Z,15Z)/22:5(7Z,10Z,13Z,16Z,19Z)) (PMID 22907079); TG(14:1(9Z)/18:4(6Z,9Z,12Z,15Z)/22:6(4Z,7Z,10Z,13Z,16Z,19Z)) (PMID 22907079); TG(14:1(9Z)/18:4(6Z,9Z,12Z,15Z)/O-18:0) (PMID 22907079); TG(14:1(9Z)/20:4(8Z,11Z,14Z,17Z)/14:1(9Z)) (PMID 22907079); TG(14:1(9Z)/20:4(8Z,11Z,14Z,17Z)/16:1(9Z)) (PMID 22907079); TG(14:1(9Z)/20:4(8Z,11Z,14Z,17Z)/18:1(11Z)) (PMID 22907079); TG(14:1(9Z)/20:4(8Z,11Z,14Z,17Z)/18:1(9Z)) (PMID 22907079); TG(14:1(9Z)/20:4(8Z,11Z,14Z,17Z)/20:1(11Z)) (PMID 22907079); TG(14:1(9Z)/20:4(8Z,11Z,14Z,17Z)/20:3(5Z,8Z,11Z)) (PMID 22907079); TG(14:1(9Z)/20:4(8Z,11Z,14Z,17Z)/22:1(13Z)) (PMID 22907079); TG(14:1(9Z)/20:4(8Z,11Z,14Z,17Z)/24:1(15Z)) (PMID 22907079); TG(14:1(9Z)/20:4(8Z,11Z,14Z,17Z)/18:2(9Z,12Z)) (PMID 22907079); TG(14:1(9Z)/20:4(8Z,11Z,14Z,17Z)/18:3(6Z,9Z,12Z)) (PMID 22907079); TG(14:1(9Z)/20:4(8Z,11Z,14Z,17Z)/20:2n6) (PMID 22907079); TG(14:1(9Z)/20:4(8Z,11Z,14Z,17Z)/20:3n6) (PMID 22907079); TG(14:1(9Z)/20:4(8Z,11Z,14Z,17Z)/20:4(5Z,8Z,11Z,14Z)) (PMID 22907079); TG(14:1(9Z)/20:4(8Z,11Z,14Z,17Z)/22:2(13Z,16Z)) (PMID 22907079); TG(14:1(9Z)/20:4(8Z,11Z,14Z,17Z)/22:4(7Z,10Z,13Z,16Z)) (PMID 22907079); TG(14:1(9Z)/20:4(8Z,11Z,14Z,17Z)/22:5(4Z,7Z,10Z,13Z,16Z)) (PMID 22907079); TG(14:1(9Z)/20:4(8Z,11Z,14Z,17Z)/18:3(9Z,12Z,15Z)) (PMID 22907079); TG(14:1(9Z)/20:4(8Z,11Z,14Z,17Z)/18:4(6Z,9Z,12Z,15Z)) (PMID 22907079); TG(14:1(9Z)/20:4(8Z,11Z,14Z,17Z)/20:4(8Z,11Z,14Z,17Z)) (PMID 22907079); TG(14:1(9Z)/20:4(8Z,11Z,14Z,17Z)/20:5(5Z,8Z,11Z,14Z,17Z)) (PMID 22907079); TG(14:1(9Z)/20:4(8Z,11Z,14Z,17Z)/22:5(7Z,10Z,13Z,16Z,19Z)) (PMID 22907079); TG(14:1(9Z)/20:4(8Z,11Z,14Z,17Z)/22:6(4Z,7Z,10Z,13Z,16Z,19Z)) (PMID 22907079); TG(14:1(9Z)/20:4(8Z,11Z,14Z,17Z)/O-18:0) (PMID 22907079); TG(14:1(9Z)/20:5(5Z,8Z,11Z,14Z,17Z)/14:1(9Z)) (PMID 22907079); TG(14:1(9Z)/20:5(5Z,8Z,11Z,14Z,17Z)/16:1(9Z)) (PMID 22907079); TG(14:1(9Z)/20:5(5Z,8Z,11Z,14Z,17Z)/18:1(11Z)) (PMID 22907079); TG(14:1(9Z)/20:5(5Z,8Z,11Z,14Z,17Z)/18:1(9Z)) (PMID 22907079); TG(14:1(9Z)/20:5(5Z,8Z,11Z,14Z,17Z)/20:1(11Z)) (PMID 22907079); TG(14:1(9Z)/20:5(5Z,8Z,11Z,14Z,17Z)/20:3(5Z,8Z,11Z)) (PMID 22907079); TG(14:1(9Z)/20:5(5Z,8Z,11Z,14Z,17Z)/22:1(13Z)) (PMID 22907079); TG(14:1(9Z)/20:5(5Z,8Z,11Z,14Z,17Z)/24:1(15Z)) (PMID 22907079); TG(14:1(9Z)/20:5(5Z,8Z,11Z,14Z,17Z)/18:2(9Z,12Z)) (PMID 22907079); TG(14:1(9Z)/20:5(5Z,8Z,11Z,14Z,17Z)/18:3(6Z,9Z,12Z)) (PMID 22907079); TG(14:1(9Z)/20:5(5Z,8Z,11Z,14Z,17Z)/20:2n6) (PMID 22907079); TG(14:1(9Z)/20:5(5Z,8Z,11Z,14Z,17Z)/20:3n6) (PMID 22907079); TG(14:1(9Z)/20:5(5Z,8Z,11Z,14Z,17Z)/20:4(5Z,8Z,11Z,14Z)) (PMID 22907079); TG(14:1(9Z)/20:5(5Z,8Z,11Z,14Z,17Z)/22:2(13Z,16Z)) (PMID 22907079); TG(14:1(9Z)/20:5(5Z,8Z,11Z,14Z,17Z)/22:4(7Z,10Z,13Z,16Z)) (PMID 22907079); TG(14:1(9Z)/20:5(5Z,8Z,11Z,14Z,17Z)/22:5(4Z,7Z,10Z,13Z,16Z)) (PMID 22907079); TG(14:1(9Z)/20:5(5Z,8Z,11Z,14Z,17Z)/18:3(9Z,12Z,15Z)) (PMID 22907079); TG(14:1(9Z)/20:5(5Z,8Z,11Z,14Z,17Z)/18:4(6Z,9Z,12Z,15Z)) (PMID 22907079); TG(14:1(9Z)/20:5(5Z,8Z,11Z,14Z,17Z)/20:4(8Z,11Z,14Z,17Z)) (PMID 22907079); TG(14:1(9Z)/20:5(5Z,8Z,11Z,14Z,17Z)/20:5(5Z,8Z,11Z,14Z,17Z)) (PMID 22907079); TG(14:1(9Z)/20:5(5Z,8Z,11Z,14Z,17Z)/22:5(7Z,10Z,13Z,16Z,19Z)) (PMID 22907079); TG(14:1(9Z)/20:5(5Z,8Z,11Z,14Z,17Z)/22:6(4Z,7Z,10Z,13Z,16Z,19Z)) (PMID 22907079); TG(14:1(9Z)/20:5(5Z,8Z,11Z,14Z,17Z)/O-18:0) (PMID 22907079); TG(14:1(9Z)/22:5(7Z,10Z,13Z,16Z,19Z)/14:1(9Z)) (PMID 22907079); TG(14:1(9Z)/22:5(7Z,10Z,13Z,16Z,19Z)/16:1(9Z)) (PMID 22907079); TG(14:1(9Z)/22:5(7Z,10Z,13Z,16Z,19Z)/18:1(11Z)) (PMID 22907079); TG(14:1(9Z)/22:5(7Z,10Z,13Z,16Z,19Z)/18:1(9Z)) (PMID 22907079); TG(14:1(9Z)/22:5(7Z,10Z,13Z,16Z,19Z)/20:1(11Z)) (PMID 22907079); TG(14:1(9Z)/22:5(7Z,10Z,13Z,16Z,19Z)/20:3(5Z,8Z,11Z)) (PMID 22907079); TG(14:1(9Z)/22:5(7Z,10Z,13Z,16Z,19Z)/22:1(13Z)) (PMID 22907079); TG(14:1(9Z)/22:5(7Z,10Z,13Z,16Z,19Z)/24:1(15Z)) (PMID 22907079); TG(14:1(9Z)/22:5(7Z,10Z,13Z,16Z,19Z)/18:2(9Z,12Z)) (PMID 22907079); TG(14:1(9Z)/22:5(7Z,10Z,13Z,16Z,19Z)/18:3(6Z,9Z,12Z)) (PMID 22907079); TG(14:1(9Z)/22:5(7Z,10Z,13Z,16Z,19Z)/20:2n6) (PMID 22907079); TG(14:1(9Z)/22:5(7Z,10Z,13Z,16Z,19Z)/20:3n6) (PMID 22907079); TG(14:1(9Z)/22:5(7Z,10Z,13Z,16Z,19Z)/20:4(5Z,8Z,11Z,14Z)) (PMID 22907079); TG(14:1(9Z)/22:5(7Z,10Z,13Z,16Z,19Z)/22:2(13Z,16Z)) (PMID 22907079); TG(14:1(9Z)/22:5(7Z,10Z,13Z,16Z,19Z)/22:4(7Z,10Z,13Z,16Z)) (PMID 22907079); TG(14:1(9Z)/22:5(7Z,10Z,13Z,16Z,19Z)/22:5(4Z,7Z,10Z,13Z,16Z)) (PMID 22907079); TG(14:1(9Z)/22:5(7Z,10Z,13Z,16Z,19Z)/18:3(9Z,12Z,15Z)) (PMID 22907079); TG(14:1(9Z)/22:5(7Z,10Z,13Z,16Z,19Z)/18:4(6Z,9Z,12Z,15Z)) (PMID 22907079); TG(14:1(9Z)/22:5(7Z,10Z,13Z,16Z,19Z)/20:4(8Z,11Z,14Z,17Z)) (PMID 22907079); TG(14:1(9Z)/22:5(7Z,10Z,13Z,16Z,19Z)/20:5(5Z,8Z,11Z,14Z,17Z)) (PMID 22907079); TG(14:1(9Z)/22:5(7Z,10Z,13Z,16Z,19Z)/22:5(7Z,10Z,13Z,16Z,19Z)) (PMID 22907079); TG(14:1(9Z)/22:5(7Z,10Z,13Z,16Z,19Z)/22:6(4Z,7Z,10Z,13Z,16Z,19Z)) (PMID 22907079); TG(14:1(9Z)/22:5(7Z,10Z,13Z,16Z,19Z)/O-18:0) (PMID 22907079); TG(14:1(9Z)/22:6(4Z,7Z,10Z,13Z,16Z,19Z)/14:1(9Z)) (PMID 22907079); TG(14:1(9Z)/22:6(4Z,7Z,10Z,13Z,16Z,19Z)/16:1(9Z)) (PMID 22907079); TG(14:1(9Z)/22:6(4Z,7Z,10Z,13Z,16Z,19Z)/18:1(11Z)) (PMID 22907079); TG(14:1(9Z)/22:6(4Z,7Z,10Z,13Z,16Z,19Z)/18:1(9Z)) (PMID 22907079); TG(14:1(9Z)/22:6(4Z,7Z,10Z,13Z,16Z,19Z)/20:1(11Z)) (PMID 22907079); TG(14:1(9Z)/22:6(4Z,7Z,10Z,13Z,16Z,19Z)/20:3(5Z,8Z,11Z)) (PMID 22907079); TG(14:1(9Z)/22:6(4Z,7Z,10Z,13Z,16Z,19Z)/22:1(13Z)) (PMID 22907079); TG(14:1(9Z)/22:6(4Z,7Z,10Z,13Z,16Z,19Z)/24:1(15Z)) (PMID 22907079); TG(14:1(9Z)/22:6(4Z,7Z,10Z,13Z,16Z,19Z)/18:2(9Z,12Z)) (PMID 22907079); TG(14:1(9Z)/22:6(4Z,7Z,10Z,13Z,16Z,19Z)/18:3(6Z,9Z,12Z)) (PMID 22907079); TG(14:1(9Z)/22:6(4Z,7Z,10Z,13Z,16Z,19Z)/20:2n6) (PMID 22907079); TG(14:1(9Z)/22:6(4Z,7Z,10Z,13Z,16Z,19Z)/20:3n6) (PMID 22907079); TG(14:1(9Z)/22:6(4Z,7Z,10Z,13Z,16Z,19Z)/20:4(5Z,8Z,11Z,14Z)) (PMID 22907079); TG(14:1(9Z)/22:6(4Z,7Z,10Z,13Z,16Z,19Z)/22:2(13Z,16Z)) (PMID 22907079); TG(14:1(9Z)/22:6(4Z,7Z,10Z,13Z,16Z,19Z)/22:4(7Z,10Z,13Z,16Z)) (PMID 22907079); TG(14:1(9Z)/22:6(4Z,7Z,10Z,13Z,16Z,19Z)/22:5(4Z,7Z,10Z,13Z,16Z)) (PMID 22907079); TG(14:1(9Z)/22:6(4Z,7Z,10Z,13Z,16Z,19Z)/18:3(9Z,12Z,15Z)) (PMID 22907079); TG(14:1(9Z)/22:6(4Z,7Z,10Z,13Z,16Z,19Z)/18:4(6Z,9Z,12Z,15Z)) (PMID 22907079); TG(14:1(9Z)/22:6(4Z,7Z,10Z,13Z,16Z,19Z)/20:4(8Z,11Z,14Z,17Z)) (PMID 22907079); TG(14:1(9Z)/22:6(4Z,7Z,10Z,13Z,16Z,19Z)/20:5(5Z,8Z,11Z,14Z,17Z)) (PMID 22907079); TG(14:1(9Z)/22:6(4Z,7Z,10Z,13Z,16Z,19Z)/22:5(7Z,10Z,13Z,16Z,19Z)) (PMID 22907079); TG(14:1(9Z)/22:6(4Z,7Z,10Z,13Z,16Z,19Z)/22:6(4Z,7Z,10Z,13Z,16Z,19Z)) (PMID 22907079); TG(14:1(9Z)/22:6(4Z,7Z,10Z,13Z,16Z,19Z)/O-18:0) (PMID 22907079); TG(14:1(9Z)/O-18:0/14:1(9Z)) (PMID 22907079); TG(14:1(9Z)/O-18:0/16:1(9Z)) (PMID 22907079); TG(14:1(9Z)/O-18:0/18:1(11Z)) (PMID 22907079); TG(14:1(9Z)/O-18:0/18:1(9Z)) (PMID 22907079); TG(14:1(9Z)/O-18:0/20:1(11Z)) (PMID 22907079); TG(14:1(9Z)/O-18:0/20:3(5Z,8Z,11Z)) (PMID 22907079); TG(14:1(9Z)/O-18:0/22:1(13Z)) (PMID 22907079); TG(14:1(9Z)/O-18:0/24:1(15Z)) (PMID 22907079); TG(14:1(9Z)/O-18:0/18:2(9Z,12Z)) (PMID 22907079); TG(14:1(9Z)/O-18:0/18:3(6Z,9Z,12Z)) (PMID 22907079); TG(14:1(9Z)/O-18:0/20:2n6) (PMID 22907079); TG(14:1(9Z)/O-18:0/20:3n6) (PMID 22907079); TG(14:1(9Z)/O-18:0/20:4(5Z,8Z,11Z,14Z)) (PMID 22907079); TG(14:1(9Z)/O-18:0/22:2(13Z,16Z)) (PMID 22907079); TG(14:1(9Z)/O-18:0/22:4(7Z,10Z,13Z,16Z)) (PMID 22907079); TG(14:1(9Z)/O-18:0/22:5(4Z,7Z,10Z,13Z,16Z)) (PMID 22907079); TG(14:1(9Z)/O-18:0/18:3(9Z,12Z,15Z)) (PMID 22907079); TG(14:1(9Z)/O-18:0/18:4(6Z,9Z,12Z,15Z)) (PMID 22907079); TG(14:1(9Z)/O-18:0/20:4(8Z,11Z,14Z,17Z)) (PMID 22907079); TG(14:1(9Z)/O-18:0/20:5(5Z,8Z,11Z,14Z,17Z)) (PMID 22907079); TG(14:1(9Z)/O-18:0/22:5(7Z,10Z,13Z,16Z,19Z)) (PMID 22907079); TG(14:1(9Z)/O-18:0/22:6(4Z,7Z,10Z,13Z,16Z,19Z)) (PMID 22907079); TG(16:1(9Z)/14:0/20:1(11Z)) (PMID 22907079); TG(16:1(9Z)/14:0/20:3(5Z,8Z,11Z)) (PMID 22907079); TG(16:1(9Z)/14:0/22:1(13Z)) (PMID 22907079); TG(16:1(9Z)/14:0/24:1(15Z)) (PMID 22907079); TG(16:1(9Z)/14:0/18:3(6Z,9Z,12Z)) (PMID 22907079); TG(16:1(9Z)/14:0/20:2n6) (PMID 22907079); TG(16:1(9Z)/14:0/20:3n6) (PMID 22907079); TG(16:1(9Z)/14:0/20:4(5Z,8Z,11Z,14Z)) (PMID 22907079); TG(16:1(9Z)/14:0/22:2(13Z,16Z)) (PMID 22907079); TG(16:1(9Z)/14:0/22:4(7Z,10Z,13Z,16Z)) (PMID 22907079); TG(16:1(9Z)/14:0/22:5(4Z,7Z,10Z,13Z,16Z)) (PMID 22907079); TG(16:1(9Z)/14:0/18:3(9Z,12Z,15Z)) (PMID 22907079); TG(16:1(9Z)/14:0/18:4(6Z,9Z,12Z,15Z)) (PMID 22907079); TG(16:1(9Z)/14:0/20:4(8Z,11Z,14Z,17Z)) (PMID 22907079); TG(16:1(9Z)/14:0/20:5(5Z,8Z,11Z,14Z,17Z)) (PMID 22907079); TG(16:1(9Z)/14:0/22:5(7Z,10Z,13Z,16Z,19Z)) (PMID 22907079); TG(16:1(9Z)/14:0/22:6(4Z,7Z,10Z,13Z,16Z,19Z)) (PMID 22907079); TG(16:1(9Z)/14:0/O-18:0) (PMID 22907079); TG(16:1(9Z)/15:0/16:1(9Z)) (PMID 22907079); TG(16:1(9Z)/15:0/18:1(11Z)) (PMID 22907079); TG(16:1(9Z)/15:0/18:1(9Z)) (PMID 22907079); TG(16:1(9Z)/15:0/20:1(11Z)) (PMID 22907079); TG(16:1(9Z)/15:0/20:3(5Z,8Z,11Z)) (PMID 22907079); TG(16:1(9Z)/15:0/22:1(13Z)) (PMID 22907079); TG(16:1(9Z)/15:0/24:1(15Z)) (PMID 22907079); TG(16:1(9Z)/15:0/18:2(9Z,12Z)) (PMID 22907079); TG(16:1(9Z)/15:0/18:3(6Z,9Z,12Z)) (PMID 22907079); TG(16:1(9Z)/15:0/20:2n6) (PMID 22907079); TG(16:1(9Z)/15:0/20:3n6) (PMID 22907079); TG(16:1(9Z)/15:0/20:4(5Z,8Z,11Z,14Z)) (PMID 22907079); TG(16:1(9Z)/15:0/22:2(13Z,16Z)) (PMID 22907079); TG(16:1(9Z)/15:0/22:4(7Z,10Z,13Z,16Z)) (PMID 22907079); TG(16:1(9Z)/15:0/22:5(4Z,7Z,10Z,13Z,16Z)) (PMID 22907079); TG(16:1(9Z)/15:0/18:3(9Z,12Z,15Z)) (PMID 22907079); TG(16:1(9Z)/15:0/18:4(6Z,9Z,12Z,15Z)) (PMID 22907079); TG(16:1(9Z)/15:0/20:4(8Z,11Z,14Z,17Z)) (PMID 22907079); TG(16:1(9Z)/15:0/20:5(5Z,8Z,11Z,14Z,17Z)) (PMID 22907079); TG(16:1(9Z)/15:0/22:5(7Z,10Z,13Z,16Z,19Z)) (PMID 22907079); TG(16:1(9Z)/15:0/22:6(4Z,7Z,10Z,13Z,16Z,19Z)) (PMID 22907079); TG(16:1(9Z)/15:0/O-18:0) (PMID 22907079); TG(16:1(9Z)/16:0/16:1(9Z)) (PMID 22907079); TG(16:1(9Z)/16:0/18:1(9Z)) (PMID 22907079); TG(16:1(9Z)/16:0/20:1(11Z)) (PMID 22907079); TG(16:1(9Z)/16:0/20:3(5Z,8Z,11Z)) (PMID 22907079); TG(16:1(9Z)/16:0/22:1(13Z)) (PMID 22907079); TG(16:1(9Z)/16:0/24:1(15Z)) (PMID 22907079); TG(16:1(9Z)/16:0/18:2(9Z,12Z)) (PMID 22907079); TG(16:1(9Z)/16:0/18:3(6Z,9Z,12Z)) (PMID 22907079); TG(16:1(9Z)/16:0/20:2n6) (PMID 22907079); TG(16:1(9Z)/16:0/20:3n6) (PMID 22907079); TG(16:1(9Z)/16:0/20:4(5Z,8Z,11Z,14Z)) (PMID 22907079); TG(16:1(9Z)/16:0/22:2(13Z,16Z)) (PMID 22907079); TG(16:1(9Z)/16:0/22:4(7Z,10Z,13Z,16Z)) (PMID 22907079); TG(16:1(9Z)/16:0/22:5(4Z,7Z,10Z,13Z,16Z)) (PMID 22907079); TG(16:1(9Z)/16:0/18:4(6Z,9Z,12Z,15Z)) (PMID 22907079); TG(16:1(9Z)/16:0/20:4(8Z,11Z,14Z,17Z)) (PMID 22907079); TG(16:1(9Z)/16:0/20:5(5Z,8Z,11Z,14Z,17Z)) (PMID 22907079); TG(16:1(9Z)/16:0/22:5(7Z,10Z,13Z,16Z,19Z)) (PMID 22907079); TG(16:1(9Z)/16:0/22:6(4Z,7Z,10Z,13Z,16Z,19Z)) (PMID 22907079); TG(16:1(9Z)/16:0/O-18:0) (PMID 22907079); TG(16:1(9Z)/18:0/16:1(9Z)) (PMID 22907079); TG(16:1(9Z)/18:0/20:3(5Z,8Z,11Z)) (PMID 22907079); TG(16:1(9Z)/18:0/22:1(13Z)) (PMID 22907079); TG(16:1(9Z)/18:0/24:1(15Z)) (PMID 22907079); TG(16:1(9Z)/18:0/18:3(6Z,9Z,12Z)) (PMID 22907079); TG(16:1(9Z)/18:0/20:2n6) (PMID 22907079); TG(16:1(9Z)/18:0/20:3n6) (PMID 22907079); TG(16:1(9Z)/18:0/22:2(13Z,16Z)) (PMID 22907079); TG(16:1(9Z)/18:0/22:4(7Z,10Z,13Z,16Z)) (PMID 22907079); TG(16:1(9Z)/18:0/22:5(4Z,7Z,10Z,13Z,16Z)) (PMID 22907079); TG(16:1(9Z)/18:0/18:3(9Z,12Z,15Z)) (PMID 22907079); TG(16:1(9Z)/18:0/18:4(6Z,9Z,12Z,15Z)) (PMID 22907079); TG(16:1(9Z)/18:0/20:4(8Z,11Z,14Z,17Z)) (PMID 22907079); TG(16:1(9Z)/18:0/20:5(5Z,8Z,11Z,14Z,17Z)) (PMID 22907079); TG(16:1(9Z)/18:0/22:5(7Z,10Z,13Z,16Z,19Z)) (PMID 22907079); TG(16:1(9Z)/18:0/22:6(4Z,7Z,10Z,13Z,16Z,19Z)) (PMID 22907079); TG(16:1(9Z)/18:0/O-18:0) (PMID 22907079); TG(16:1(9Z)/20:0/16:1(9Z)) (PMID 22907079); TG(16:1(9Z)/20:0/18:1(11Z)) (PMID 22907079); TG(16:1(9Z)/20:0/18:1(9Z)) (PMID 22907079); TG(16:1(9Z)/20:0/20:3(5Z,8Z,11Z)) (PMID 22907079); TG(16:1(9Z)/20:0/22:1(13Z)) (PMID 22907079); TG(16:1(9Z)/20:0/24:1(15Z)) (PMID 22907079); TG(16:1(9Z)/20:0/18:2(9Z,12Z)) (PMID 22907079); TG(16:1(9Z)/20:0/18:3(6Z,9Z,12Z)) (PMID 22907079); TG(16:1(9Z)/20:0/20:2n6) (PMID 22907079); TG(16:1(9Z)/20:0/20:3n6) (PMID 22907079); TG(16:1(9Z)/20:0/22:2(13Z,16Z)) (PMID 22907079); TG(16:1(9Z)/20:0/22:4(7Z,10Z,13Z,16Z)) (PMID 22907079); TG(16:1(9Z)/20:0/22:5(4Z,7Z,10Z,13Z,16Z)) (PMID 22907079); TG(16:1(9Z)/20:0/18:3(9Z,12Z,15Z)) (PMID 22907079); TG(16:1(9Z)/20:0/18:4(6Z,9Z,12Z,15Z)) (PMID 22907079); TG(16:1(9Z)/20:0/20:4(8Z,11Z,14Z,17Z)) (PMID 22907079); TG(16:1(9Z)/20:0/20:5(5Z,8Z,11Z,14Z,17Z)) (PMID 22907079); TG(16:1(9Z)/20:0/22:5(7Z,10Z,13Z,16Z,19Z)) (PMID 22907079); TG(16:1(9Z)/20:0/22:6(4Z,7Z,10Z,13Z,16Z,19Z)) (PMID 22907079); TG(16:1(9Z)/20:0/O-18:0) (PMID 22907079); TG(16:1(9Z)/22:0/16:1(9Z)) (PMID 22907079); TG(16:1(9Z)/22:0/18:1(11Z)) (PMID 22907079); TG(16:1(9Z)/22:0/18:1(9Z)) (PMID 22907079); TG(16:1(9Z)/22:0/20:1(11Z)) (PMID 22907079); TG(16:1(9Z)/22:0/20:3(5Z,8Z,11Z)) (PMID 22907079); TG(16:1(9Z)/22:0/22:1(13Z)) (PMID 22907079); TG(16:1(9Z)/22:0/24:1(15Z)) (PMID 22907079); TG(16:1(9Z)/22:0/18:2(9Z,12Z)) (PMID 22907079); TG(16:1(9Z)/22:0/18:3(6Z,9Z,12Z)) (PMID 22907079); TG(16:1(9Z)/22:0/20:2n6) (PMID 22907079); TG(16:1(9Z)/22:0/20:3n6) (PMID 22907079); TG(16:1(9Z)/22:0/20:4(5Z,8Z,11Z,14Z)) (PMID 22907079); TG(16:1(9Z)/22:0/22:2(13Z,16Z)) (PMID 22907079); TG(16:1(9Z)/22:0/22:4(7Z,10Z,13Z,16Z)) (PMID 22907079); TG(16:1(9Z)/22:0/22:5(4Z,7Z,10Z,13Z,16Z)) (PMID 22907079); TG(16:1(9Z)/22:0/18:3(9Z,12Z,15Z)) (PMID 22907079); TG(16:1(9Z)/22:0/18:4(6Z,9Z,12Z,15Z)) (PMID 22907079); TG(16:1(9Z)/22:0/20:4(8Z,11Z,14Z,17Z)) (PMID 22907079); TG(16:1(9Z)/22:0/20:5(5Z,8Z,11Z,14Z,17Z)) (PMID 22907079); TG(16:1(9Z)/22:0/22:5(7Z,10Z,13Z,16Z,19Z)) (PMID 22907079); TG(16:1(9Z)/22:0/22:6(4Z,7Z,10Z,13Z,16Z,19Z)) (PMID 22907079); TG(16:1(9Z)/22:0/O-18:0) (PMID 22907079); TG(16:1(9Z)/24:0/16:1(9Z)) (PMID 22907079); TG(16:1(9Z)/24:0/18:1(11Z)) (PMID 22907079); TG(16:1(9Z)/24:0/18:1(9Z)) (PMID 22907079); TG(16:1(9Z)/24:0/20:1(11Z)) (PMID 22907079); TG(16:1(9Z)/24:0/20:3(5Z,8Z,11Z)) (PMID 22907079); TG(16:1(9Z)/24:0/22:1(13Z)) (PMID 22907079); TG(16:1(9Z)/24:0/24:1(15Z)) (PMID 22907079); TG(16:1(9Z)/24:0/18:2(9Z,12Z)) (PMID 22907079); TG(16:1(9Z)/24:0/18:3(6Z,9Z,12Z)) (PMID 22907079); TG(16:1(9Z)/24:0/20:2n6) (PMID 22907079); TG(16:1(9Z)/24:0/20:3n6) (PMID 22907079); TG(16:1(9Z)/24:0/20:4(5Z,8Z,11Z,14Z)) (PMID 22907079); TG(16:1(9Z)/24:0/22:2(13Z,16Z)) (PMID 22907079); TG(16:1(9Z)/24:0/22:4(7Z,10Z,13Z,16Z)) (PMID 22907079); TG(16:1(9Z)/24:0/22:5(4Z,7Z,10Z,13Z,16Z)) (PMID 22907079); TG(16:1(9Z)/24:0/18:3(9Z,12Z,15Z)) (PMID 22907079); TG(16:1(9Z)/24:0/18:4(6Z,9Z,12Z,15Z)) (PMID 22907079); TG(16:1(9Z)/24:0/20:4(8Z,11Z,14Z,17Z)) (PMID 22907079); TG(16:1(9Z)/24:0/20:5(5Z,8Z,11Z,14Z,17Z)) (PMID 22907079); TG(16:1(9Z)/24:0/22:5(7Z,10Z,13Z,16Z,19Z)) (PMID 22907079); TG(16:1(9Z)/24:0/22:6(4Z,7Z,10Z,13Z,16Z,19Z)) (PMID 22907079); TG(16:1(9Z)/24:0/O-18:0) (PMID 22907079); TG(16:1(9Z)/14:1(9Z)/16:1(9Z)) (PMID 22907079); TG(16:1(9Z)/14:1(9Z)/18:1(11Z)) (PMID 22907079); TG(16:1(9Z)/14:1(9Z)/18:1(9Z)) (PMID 22907079); TG(16:1(9Z)/14:1(9Z)/20:1(11Z)) (PMID 22907079); TG(16:1(9Z)/14:1(9Z)/20:3(5Z,8Z,11Z)) (PMID 22907079); TG(16:1(9Z)/14:1(9Z)/22:1(13Z)) (PMID 22907079); TG(16:1(9Z)/14:1(9Z)/24:1(15Z)) (PMID 22907079); TG(16:1(9Z)/14:1(9Z)/18:2(9Z,12Z)) (PMID 22907079); TG(16:1(9Z)/14:1(9Z)/18:3(6Z,9Z,12Z)) (PMID 22907079); TG(16:1(9Z)/14:1(9Z)/20:2n6) (PMID 22907079); TG(16:1(9Z)/14:1(9Z)/20:3n6) (PMID 22907079); TG(16:1(9Z)/14:1(9Z)/20:4(5Z,8Z,11Z,14Z)) (PMID 22907079); TG(16:1(9Z)/14:1(9Z)/22:2(13Z,16Z)) (PMID 22907079); TG(16:1(9Z)/14:1(9Z)/22:4(7Z,10Z,13Z,16Z)) (PMID 22907079); TG(16:1(9Z)/14:1(9Z)/22:5(4Z,7Z,10Z,13Z,16Z)) (PMID 22907079); TG(16:1(9Z)/14:1(9Z)/18:3(9Z,12Z,15Z)) (PMID 22907079); TG(16:1(9Z)/14:1(9Z)/18:4(6Z,9Z,12Z,15Z)) (PMID 22907079); TG(16:1(9Z)/14:1(9Z)/20:4(8Z,11Z,14Z,17Z)) (PMID 22907079); TG(16:1(9Z)/14:1(9Z)/20:5(5Z,8Z,11Z,14Z,17Z)) (PMID 22907079); TG(16:1(9Z)/14:1(9Z)/22:5(7Z,10Z,13Z,16Z,19Z)) (PMID 22907079); TG(16:1(9Z)/14:1(9Z)/22:6(4Z,7Z,10Z,13Z,16Z,19Z)) (PMID 22907079); TG(16:1(9Z)/14:1(9Z)/O-18:0) (PMID 22907079); TG(16:1(9Z)/16:1(9Z)/18:1(11Z)) (PMID 22907079); TG(16:1(9Z)/16:1(9Z)/20:3(5Z,8Z,11Z)) (PMID 22907079); TG(16:1(9Z)/16:1(9Z)/22:1(13Z)) (PMID 22907079); TG(16:1(9Z)/16:1(9Z)/24:1(15Z)) (PMID 22907079); TG(16:1(9Z)/16:1(9Z)/18:3(6Z,9Z,12Z)) (PMID 22907079); TG(16:1(9Z)/16:1(9Z)/20:2n6) (PMID 22907079); TG(16:1(9Z)/16:1(9Z)/20:3n6) (PMID 22907079); TG(16:1(9Z)/16:1(9Z)/22:2(13Z,16Z)) (PMID 22907079); TG(16:1(9Z)/16:1(9Z)/22:4(7Z,10Z,13Z,16Z)) (PMID 22907079); TG(16:1(9Z)/16:1(9Z)/22:5(4Z,7Z,10Z,13Z,16Z)) (PMID 22907079); TG(16:1(9Z)/16:1(9Z)/18:3(9Z,12Z,15Z)) (PMID 22907079); TG(16:1(9Z)/16:1(9Z)/18:4(6Z,9Z,12Z,15Z)) (PMID 22907079); TG(16:1(9Z)/16:1(9Z)/20:4(8Z,11Z,14Z,17Z)) (PMID 22907079); TG(16:1(9Z)/16:1(9Z)/20:5(5Z,8Z,11Z,14Z,17Z)) (PMID 22907079)